# Inositol phosphate metabolism - Bacillus sp. R45
KEGG pathway bacx00562
Organism: Bacillus sp. R45 (Prokaryotes > Bacteria > Bacilli > Bacillus)
Projected from a reference pathway through KEGG orthologs, so not all of it need apply to this organism.
Only part of this genome's gene assignments is listed here.
Class: Metabolism > Carbohydrate metabolism

Reactions
* 1D-myo-Inositol 3-phosphate => myo-Inositol. 1D-myo-Inositol 3-phosphate + H2O <=> myo-Inositol + Orthophosphate (R01187, EC 3.1.3.25). Catalysed by myo-inositol-1(or 4)-monophosphatase: suhB (L3V45_07265).
* Inositol 1-phosphate => myo-Inositol. Inositol 1-phosphate + H2O <=> myo-Inositol + Orthophosphate (R01185, EC 3.1.3.25). Catalysed by myo-inositol-1(or 4)-monophosphatase: suhB.
* myo-Inositol <=> 2,4,6/3,5-Pentahydroxycyclohexanone. myo-Inositol + NAD+ <=> 2,4,6/3,5-Pentahydroxycyclohexanone + NADH + H+ (R01183, EC 1.1.1.18). Catalysed by myo-inositol 2-dehydrogenase / D-chiro-inositol 1-dehydrogenase: L3V45_18805.
* 2-Deoxy-5-keto-D-gluconic acid => 2-Deoxy-5-keto-D-gluconic acid 6-phosphate. 2-Deoxy-5-keto-D-gluconic acid + ATP <=> 2-Deoxy-5-keto-D-gluconic acid 6-phosphate + ADP (R05661, EC 2.7.1.92). Catalysed by 5-dehydro-2-deoxygluconokinase: iolC (L3V45_18825).
* 3-Oxopropanoate => Acetyl-CoA. 3-Oxopropanoate + CoA + NAD+ <=> Acetyl-CoA + CO2 + NADH + H+ (R00705, EC 1.2.1.18, 1.2.1.27). Catalysed by malonate-semialdehyde dehydrogenase (acetylating) / methylmalonate-semialdehyde dehydrogenase: iolA (L3V45_18835).
* 3-Oxopropanoate => Acetyl-CoA. 3-Oxopropanoate + CoA + NADP+ <=> Acetyl-CoA + CO2 + NADPH + H+ (R00706, EC 1.2.1.18). Catalysed by malonate-semialdehyde dehydrogenase (acetylating) / methylmalonate-semialdehyde dehydrogenase: iolA.
* Glycerone phosphate => D-Glyceraldehyde 3-phosphate. D-Glyceraldehyde 3-phosphate <=> Glycerone phosphate (R01015, EC 5.3.1.1). Catalysed by triosephosphate isomerase (TIM): tpiA (L3V45_16160).
* myo-Inositol 4-phosphate => myo-Inositol. myo-Inositol 4-phosphate + H2O <=> myo-Inositol + Orthophosphate (R01186, EC 3.1.3.25). Catalysed by myo-inositol-1(or 4)-monophosphatase: suhB.
* 1D-chiro-Inositol <=> 1-Keto-D-chiro-inositol. 1D-chiro-Inositol + NAD+ <=> 1-Keto-D-chiro-inositol + NADH + H+ (R09951, EC 1.1.1.369). Catalysed by myo-inositol 2-dehydrogenase / D-chiro-inositol 1-dehydrogenase: L3V45_18805.
